Isoquinoline alkaloid biosynthesis in Enterobacter cloacae subsp. dissolvens SDM
Subsystem of Path2Models BMID000000142534, a genome-scale metabolic model of Enterobacter cloacae subsp. dissolvens SDM. It holds 3 reactions and 3 genes.
The model assigns no subsystems; reactions are grouped by the KEGG pathway of their KEGG reaction, so a group may be only a fragment of its pathway. Arrows are two-way because the pipeline did not curate directions.

reaction | equation | compartment | EC | gene rule | PMID
4-(2-Aminoethyl)-1,2-benzenediol:oxygen oxidoreductase(deaminating)(flavin-containing) | H2O + dopamine + dioxygen <-> 3,4-dihydroxyphenylacetaldehyde + NH4(+) + hydrogen peroxide | intracellular | 1.4.3.21, 1.4.3.4, 1.4.3.6, 1.4.9.2 | A3UG_10315 | -
L-Tyrosine:oxygen oxidoreductase (deaminating) | H(+) + H2O + dioxygen + L-tyrosine zwitterion <-> H(+) + NH4(+) + 3-(4-hydroxyphenyl)pyruvate + hydrogen peroxide | intracellular | 1.4.3.2 | A3UG_01535 or A3UG_15035 | -
L-tyrosine:2-oxoglutarate aminotransferase | 2-oxoglutarate + L-tyrosine zwitterion <-> 3-(4-hydroxyphenyl)pyruvate + L-glutamate | intracellular | 2.6.1.1, 2.6.1.5, 2.6.1.57, 2.6.1.9 | A3UG_15035 or A3UG_01535 | -